One subsystem of bin20.mdl (vicru93/Community-scale-metabolic-modelling-in-AD), a genome-scale metabolic model of an organism or community that the file does not name: 3 reactions and 6 genes.
The model file names no subsystems; reactions are grouped by the subsystem or pathway that their identifiers have in BiGG, VMH, KEGG or MetaCyc, so a group may be only a fragment of its pathway.

- L-Aspartate + H+ → CO2 + beta-Alanine in the cytosol. L-aspartate 1-carboxy-lyase (beta-alanine-forming) (EC 4.1.1.11, 4.1.1.15), encoded by bin20.fa_assembly.RAST.CDS.2120 and bin20.fa_assembly.RAST.CDS.2120_mRNA. Rhea 19500, 19498; KEGG R00489; MetaNetX MNXR96077.
- NADH + 2 H+ + beta-Alanine ⇌ H2O + NAD + 3-Aminopropanal in the cytosol. 3-aminopropanal:NAD+ oxidoreductase (EC 1.2.1.5, 1.2.1.-, 1.2.1.19, 1.2.1.3), encoded by bin20.fa_assembly.RAST.CDS.1810_mRNA and bin20.fa_assembly.RAST.CDS.1810. Rhea 30698; KEGG R00904; MetaNetX MNXR95748.
- ATP + beta-Alanine + Pantoate → PPi + AMP + 2 H+ + PAN in the cytosol. (R)-Pantoate:beta-alanine ligase (AMP-forming) (EC 6.3.2.1), encoded by bin20.fa_assembly.RAST.CDS.293 and bin20.fa_assembly.RAST.CDS.293_mRNA. Rhea 10913, 10915; KEGG R02473; MetaNetX MNXR102345, MNXR141944.

Subsystem: beta-Alanine metabolism